# Tryptophan metabolism - Bdellovibrio sp. NC01
KEGG pathway bdc00380
Organism: Bdellovibrio sp. NC01 (Prokaryotes > Bacteria > Bdellovibrionota > Bdellovibrio)
The steps and any description are KEGG's general ones. This genome's genes are matched to them by orthology.
Class: Metabolism > Amino acid metabolism

## Reactions
  L-Tryptophan => L-Formylkynurenine. L-Tryptophan + Oxygen <=> L-Formylkynurenine (R00678, EC 1.13.11.11). Catalysed by tryptophan 2,3-dioxygenase: DOE51_08595.
  2-Aminomuconate semialdehyde => 2-Aminomuconate. 2-Aminomuconate semialdehyde + NAD+ + H2O <=> 2-Aminomuconate + H+ + NADH (R03889, EC 1.2.1.32). Catalysed by aminomuconate-semialdehyde/2-hydroxymuconate-6-semialdehyde dehydrogenase: DOE51_02900.
  3-Hydroxyanthranilate => Cinnavalininate. 2 3-Hydroxyanthranilate + 4 Oxygen <=> Cinnavalininate + 2 Superoxide + 2 Hydrogen peroxide + 2 H+ (R02670, EC 1.11.1.21, 1.11.1.6). Catalysed by catalase: DOE51_10510, DOE51_18740; catalase-peroxidase: katG (DOE51_17945).
  Indole-3-acetaldehyde => Indole-3-acetate. Indole-3-acetaldehyde + NAD+ + H2O <=> Indole-3-acetate + NADH + H+ (R02678, EC 1.2.1.3). Catalysed by aldehyde dehydrogenase (NAD+): DOE51_01490, DOE51_11335.
  3-Hydroxykynurenamine => 4,8-Dihydroxyquinoline. 3-Hydroxykynurenamine + Oxygen <=> 4,8-Dihydroxyquinoline + Ammonia + Hydrogen peroxide (R04907, EC 1.4.3.4). Catalysed by monoamine oxidase: DOE51_12610.
  2-Oxoadipate => Glutaryl-CoA. 2-Oxoadipate + CoA + NAD+ <=> Glutaryl-CoA + CO2 + NADH + H+ (R01933, EC 1.2.1.-). Catalysed by dihydrolipoyl dehydrogenase: lpdA (DOE51_03785), lpdA (DOE51_13505); 2-oxoglutarate dehydrogenase E2 component (dihydrolipoamide succinyltransferase): DOE51_13480.
  Crotonoyl-CoA => (S)-3-Hydroxybutanoyl-CoA. (S)-3-Hydroxybutanoyl-CoA <=> Crotonoyl-CoA + H2O (R03026, EC 4.2.1.17). Catalysed by 3-hydroxyacyl-CoA dehydrogenase / enoyl-CoA hydratase / 3-hydroxybutyryl-CoA epimerase: DOE51_08730.
  (S)-3-Hydroxybutanoyl-CoA => Acetoacetyl-CoA. (S)-3-Hydroxybutanoyl-CoA + NAD+ <=> Acetoacetyl-CoA + NADH + H+ (R01975, EC 1.1.1.35). Catalysed by 3-hydroxyacyl-CoA dehydrogenase / enoyl-CoA hydratase / 3-hydroxybutyryl-CoA epimerase: DOE51_08730.
  Acetoacetyl-CoA => Acetyl-CoA. 2 Acetyl-CoA <=> CoA + Acetoacetyl-CoA (R00238, EC 2.3.1.9). Catalysed by acetyl-CoA C-acetyltransferase: DOE51_03775, DOE51_09885.
  5-Hydroxykynurenamine => 4,6-Dihydroxyquinoline. 5-Hydroxykynurenamine + H2O + Oxygen <=> 4,6-Dihydroxyquinoline + Ammonia + Hydrogen peroxide + H2O (R04908, EC 1.4.3.4). Catalysed by monoamine oxidase: DOE51_12610.
  Serotonin => 5-Hydroxyindoleacetaldehyde. Serotonin + H2O + Oxygen <=> 5-Hydroxyindoleacetaldehyde + Ammonia + Hydrogen peroxide (R02908, EC 1.4.3.4). Catalysed by monoamine oxidase: DOE51_12610.
  5-Hydroxyindoleacetaldehyde => 5-Hydroxyindoleacetate. 5-Hydroxyindoleacetaldehyde + NAD+ + H2O <=> 5-Hydroxyindoleacetate + H+ + NADH (R04903, EC 1.2.1.3). Catalysed by aldehyde dehydrogenase (NAD+): DOE51_01490, DOE51_11335.
  Tryptamine => Indole-3-acetaldehyde. Tryptamine + H2O + Oxygen <=> Indole-3-acetaldehyde + Ammonia + Hydrogen peroxide (R02173, EC 1.4.3.4). Catalysed by monoamine oxidase: DOE51_12610.
